Path2Models BMID000000141430: Various types of N-glycan biosynthesis
Organism: Natronomonas pharaonis (strain ATCC 35678 / DSM 2160)
1 reaction and 1 gene.
The model assigns no subsystems; reactions are grouped by the KEGG pathway of their KEGG reaction, so a group may be only a fragment of its pathway. Arrows are two-way because the pipeline did not curate directions.

1. R05976_c (MNXR36248_i), EC 2.4.99.18
   Dolichyl diphosphate + MNXM9288 <=> Protein asparagine + MNXM9308  (intracellular)
   Genes: NP_RS09195
   KEGG R05976